Pathway: Integrated stress response (ISR) signaling pathway - Mycobacterium sp. djl-10
KEGG pathway myj04156
Organism: Mycobacterium sp. djl-10 (Prokaryotes > Bacteria > Actinomycetota > Mycobacterium)
Projected from a reference pathway through KEGG orthologs, so not all of it need apply to this organism.
Only part of this genome's gene assignments is listed here.
Class: Cellular Processes > Cell growth and death

[Genes]
- BCA37_06090: chaperonin GroL [K04077; EC 5.6.1.7]
- BCA37_08395: chaperonin GroL [K04077; EC 5.6.1.7]
